Pyrimidine metabolism in Zea mays (part 4 of 4)
Subsystem of v1 (niazchebuet/mazie_CH), a genome-scale metabolic model of Zea mays. It holds 178 reactions and 83 genes.
The model file names no subsystems; reactions are grouped by the subsystem or pathway that their identifiers have in BiGG, VMH, KEGG or MetaCyc, so a group may be only a fragment of its pathway.

- ATP + dUDP => ADP + dUTP in the  Bundle sheath plastid. ATP dUDP phosphotransferase, encoded by LOC100285401 [GRMZM2G095302] or GRMZM2G050994 or LOC100285401 [GRMZM2G095302] or GRMZM2G163679 or LOC100285401 [GRMZM2G095302] or GRMZM2G023191 or LOC100285401 [GRMZM2G095302] or GRMZM2G142967 or LOC100285401 [GRMZM2G095302] or GRMZM2G029926 or LOC100285401 [GRMZM2G095302] or GRMZM2G179854 or LOC100285401 [GRMZM2G095302] or GRMZM2G097084 or LOC100285401 [GRMZM2G095302] or GRMZM2G165083 or LOC100285401 [GRMZM2G095302] or LOC100283790 [GRMZM2G013478] or LOC100285401 [GRMZM2G095302] or LOC103642518 [GRMZM2G107616] or LOC100285401 [GRMZM2G095302] or LOC100283650 [GRMZM2G125893] or LOC100285401 [GRMZM2G095302] or ndk1 or LOC100285401 [GRMZM2G095302] or LOC100283855 [GRMZM5G833747] or LOC100285401 [GRMZM2G095302] or LOC100282166 [GRMZM2G060464] or LOC100285401 [GRMZM2G095302] or LOC103648617 [GRMZM2G106099] or LOC100285401 [GRMZM2G095302] or GRMZM2G001524 or LOC100285401 [GRMZM2G095302] or GRMZM2G178576 or GRMZM2G050994 or GRMZM2G163679 or GRMZM2G050994 or GRMZM2G023191 or GRMZM2G050994 or GRMZM2G142967 or GRMZM2G050994 or GRMZM2G029926 or GRMZM2G050994 or GRMZM2G179854 or GRMZM2G050994 or GRMZM2G097084 or GRMZM2G050994 or GRMZM2G165083 or GRMZM2G050994 or LOC100283790 [GRMZM2G013478] or GRMZM2G050994 or LOC103642518 [GRMZM2G107616] or GRMZM2G050994 or LOC100283650 [GRMZM2G125893] or GRMZM2G050994 or ndk1 or GRMZM2G050994 or LOC100283855 [GRMZM5G833747] or GRMZM2G050994 or LOC100282166 [GRMZM2G060464] or GRMZM2G050994 or LOC103648617 [GRMZM2G106099] or GRMZM2G050994 or GRMZM2G001524 or GRMZM2G050994 or GRMZM2G178576 or GRMZM2G163679 or GRMZM2G023191 or GRMZM2G163679 or GRMZM2G142967 or GRMZM2G163679 or GRMZM2G029926 or GRMZM2G163679 or GRMZM2G179854 or GRMZM2G163679 or GRMZM2G097084 or GRMZM2G163679 or GRMZM2G165083 or GRMZM2G163679 or LOC100283790 [GRMZM2G013478] or GRMZM2G163679 or LOC103642518 [GRMZM2G107616] or GRMZM2G163679 or LOC100283650 [GRMZM2G125893] or GRMZM2G163679 or ndk1 or GRMZM2G163679 or LOC100283855 [GRMZM5G833747] or GRMZM2G163679 or LOC100282166 [GRMZM2G060464] or GRMZM2G163679 or LOC103648617 [GRMZM2G106099] or GRMZM2G163679 or GRMZM2G001524 or GRMZM2G163679 or GRMZM2G178576 or GRMZM2G023191 or GRMZM2G142967 or GRMZM2G023191 or GRMZM2G029926 or GRMZM2G023191 or GRMZM2G179854 or GRMZM2G023191 or GRMZM2G097084 or GRMZM2G023191 or GRMZM2G165083 or GRMZM2G023191 or LOC100283790 [GRMZM2G013478] or GRMZM2G023191 or LOC103642518 [GRMZM2G107616] or GRMZM2G023191 or LOC100283650 [GRMZM2G125893] or GRMZM2G023191 or ndk1 or GRMZM2G023191 or LOC100283855 [GRMZM5G833747] or GRMZM2G023191 or LOC100282166 [GRMZM2G060464] or GRMZM2G023191 or LOC103648617 [GRMZM2G106099] or GRMZM2G023191 or GRMZM2G001524 or GRMZM2G023191 or GRMZM2G178576 or GRMZM2G142967 or GRMZM2G029926 or GRMZM2G142967 or GRMZM2G179854 or GRMZM2G142967 or GRMZM2G097084 or GRMZM2G142967 or GRMZM2G165083 or GRMZM2G142967 or LOC100283790 [GRMZM2G013478] or GRMZM2G142967 or LOC103642518 [GRMZM2G107616] or GRMZM2G142967 or LOC100283650 [GRMZM2G125893] or GRMZM2G142967 or ndk1 or GRMZM2G142967 or LOC100283855 [GRMZM5G833747] or GRMZM2G142967 or LOC100282166 [GRMZM2G060464] or GRMZM2G142967 or LOC103648617 [GRMZM2G106099] or GRMZM2G142967 or GRMZM2G001524 or GRMZM2G142967 or GRMZM2G178576 or GRMZM2G029926 or GRMZM2G179854 or GRMZM2G029926 or GRMZM2G097084 or GRMZM2G029926 or GRMZM2G165083 or GRMZM2G029926 or LOC100283790 [GRMZM2G013478] or GRMZM2G029926 or LOC103642518 [GRMZM2G107616] or GRMZM2G029926 or LOC100283650 [GRMZM2G125893] or GRMZM2G029926 or ndk1 or GRMZM2G029926 or LOC100283855 [GRMZM5G833747] or GRMZM2G029926 or LOC100282166 [GRMZM2G060464] or GRMZM2G029926 or LOC103648617 [GRMZM2G106099] or GRMZM2G029926 or GRMZM2G001524 or GRMZM2G029926 or GRMZM2G178576 or GRMZM2G179854 or GRMZM2G097084 or GRMZM2G179854 or GRMZM2G165083 or GRMZM2G179854 or LOC100283790 [GRMZM2G013478] or GRMZM2G179854 or LOC103642518 [GRMZM2G107616] or GRMZM2G179854 or LOC100283650 [GRMZM2G125893] or GRMZM2G179854 or ndk1 or GRMZM2G179854 or LOC100283855 [GRMZM5G833747] or GRMZM2G179854 or LOC100282166 [GRMZM2G060464] or GRMZM2G179854 or LOC103648617 [GRMZM2G106099] or GRMZM2G179854 or GRMZM2G001524 or GRMZM2G179854 or GRMZM2G178576 or GRMZM2G097084 or GRMZM2G165083 or GRMZM2G097084 or LOC100283790 [GRMZM2G013478] or GRMZM2G097084 or LOC103642518 [GRMZM2G107616] or GRMZM2G097084 or LOC100283650 [GRMZM2G125893] or GRMZM2G097084 or ndk1 or GRMZM2G097084 or LOC100283855 [GRMZM5G833747] or GRMZM2G097084 or LOC100282166 [GRMZM2G060464] or GRMZM2G097084 or LOC103648617 [GRMZM2G106099] or GRMZM2G097084 or GRMZM2G001524 or GRMZM2G097084 or GRMZM2G178576 or GRMZM2G165083 or LOC100283790 [GRMZM2G013478] or GRMZM2G165083 or LOC103642518 [GRMZM2G107616] or GRMZM2G165083 or LOC100283650 [GRMZM2G125893] or GRMZM2G165083 or ndk1 or GRMZM2G165083 or LOC100283855 [GRMZM5G833747] or GRMZM2G165083 or LOC100282166 [GRMZM2G060464] or GRMZM2G165083 or LOC103648617 [GRMZM2G106099] or GRMZM2G165083 or GRMZM2G001524 or GRMZM2G165083 or GRMZM2G178576 or LOC100283790 [GRMZM2G013478] or LOC103642518 [GRMZM2G107616] or LOC100283790 [GRMZM2G013478] or LOC100283650 [GRMZM2G125893] or LOC100283790 [GRMZM2G013478] or ndk1 or LOC100283790 [GRMZM2G013478] or LOC100283855 [GRMZM5G833747] or LOC100283790 [GRMZM2G013478] or LOC100282166 [GRMZM2G060464] or LOC100283790 [GRMZM2G013478] or LOC103648617 [GRMZM2G106099] or LOC100283790 [GRMZM2G013478] or GRMZM2G001524 or LOC100283790 [GRMZM2G013478] or GRMZM2G178576 or LOC103642518 [GRMZM2G107616] or LOC100283650 [GRMZM2G125893] or LOC103642518 [GRMZM2G107616] or ndk1 or LOC103642518 [GRMZM2G107616] or LOC100283855 [GRMZM5G833747] or LOC103642518 [GRMZM2G107616] or LOC100282166 [GRMZM2G060464] or LOC103642518 [GRMZM2G107616] or LOC103648617 [GRMZM2G106099] or LOC103642518 [GRMZM2G107616] or GRMZM2G001524 or LOC103642518 [GRMZM2G107616] or GRMZM2G178576 or LOC100283650 [GRMZM2G125893] or ndk1 or LOC100283650 [GRMZM2G125893] or LOC100283855 [GRMZM5G833747] or LOC100283650 [GRMZM2G125893] or LOC100282166 [GRMZM2G060464] or LOC100283650 [GRMZM2G125893] or LOC103648617 [GRMZM2G106099] or LOC100283650 [GRMZM2G125893] or GRMZM2G001524 or LOC100283650 [GRMZM2G125893] or GRMZM2G178576 or ndk1 or LOC100283855 [GRMZM5G833747] or ndk1 or LOC100282166 [GRMZM2G060464] or ndk1 or LOC103648617 [GRMZM2G106099] or ndk1 or GRMZM2G001524 or ndk1 or GRMZM2G178576 or LOC100283855 [GRMZM5G833747] or LOC100282166 [GRMZM2G060464] or LOC100283855 [GRMZM5G833747] or LOC103648617 [GRMZM2G106099] or LOC100283855 [GRMZM5G833747] or GRMZM2G001524 or LOC100283855 [GRMZM5G833747] or GRMZM2G178576 or LOC100282166 [GRMZM2G060464] or LOC103648617 [GRMZM2G106099] or LOC100282166 [GRMZM2G060464] or GRMZM2G001524 or LOC100282166 [GRMZM2G060464] or GRMZM2G178576 or LOC103648617 [GRMZM2G106099] or GRMZM2G001524 or LOC103648617 [GRMZM2G106099] or GRMZM2G178576 or GRMZM2G001524 or GRMZM2G178576 or LOC100283790 [GRMZM2G013478].
- H2O + 5,6-Dihydrouracil => 3-Ureido-Propionate in the  Bundle sheath cytosol. 5,6-Dihydrouracil amidohydrolase, encoded by LOC100272767 [GRMZM2G020002].
- H2O + 3-Ureido-Propionate => Ammonia + B-Alanine + CO2 in the  Bundle sheath cytosol. N-Carbamoyl-beta-alanine amidohydrolase, encoded by LOC100283449 [GRMZM2G077673].
- H2O + 5,6-Dihydrouracil => 3-Ureido-Propionate in the  Bundle sheath plastid. 5,6-Dihydrouracil amidohydrolase, encoded by LOC100272767 [GRMZM2G020002].
- H2O + 3-Ureido-Propionate => CO2 + B-Alanine + Ammonia in the  Bundle sheath plastid. N-Carbamoyl-beta-alanine amidohydrolase, encoded by LOC100283449 [GRMZM2G077673].
- H2O + 5,6-Dihydrouracil => 3-Ureido-Propionate in the  Mesophyll cytosol. 5,6-Dihydrouracil amidohydrolase, encoded by LOC100272767 [GRMZM2G020002].
- H2O + 3-Ureido-Propionate => Ammonia + B-Alanine + CO2 in the  Mesophyll cytosol. N-Carbamoyl-beta-alanine amidohydrolase, encoded by LOC100283449 [GRMZM2G077673].
- ATP + dUDP => ADP + dUTP in the  Mesophyll plastid. ATP dUDP phosphotransferase, encoded by LOC100285401 [GRMZM2G095302] or GRMZM2G050994 or LOC100285401 [GRMZM2G095302] or GRMZM2G163679 or LOC100285401 [GRMZM2G095302] or GRMZM2G023191 or LOC100285401 [GRMZM2G095302] or GRMZM2G142967 or LOC100285401 [GRMZM2G095302] or GRMZM2G029926 or LOC100285401 [GRMZM2G095302] or GRMZM2G179854 or LOC100285401 [GRMZM2G095302] or GRMZM2G097084 or LOC100285401 [GRMZM2G095302] or GRMZM2G165083 or LOC100285401 [GRMZM2G095302] or LOC100283790 [GRMZM2G013478] or LOC100285401 [GRMZM2G095302] or LOC103642518 [GRMZM2G107616] or LOC100285401 [GRMZM2G095302] or LOC100283650 [GRMZM2G125893] or LOC100285401 [GRMZM2G095302] or ndk1 or LOC100285401 [GRMZM2G095302] or LOC100283855 [GRMZM5G833747] or LOC100285401 [GRMZM2G095302] or LOC100282166 [GRMZM2G060464] or LOC100285401 [GRMZM2G095302] or LOC103648617 [GRMZM2G106099] or LOC100285401 [GRMZM2G095302] or GRMZM2G001524 or LOC100285401 [GRMZM2G095302] or GRMZM2G178576 or GRMZM2G050994 or GRMZM2G163679 or GRMZM2G050994 or GRMZM2G023191 or GRMZM2G050994 or GRMZM2G142967 or GRMZM2G050994 or GRMZM2G029926 or GRMZM2G050994 or GRMZM2G179854 or GRMZM2G050994 or GRMZM2G097084 or GRMZM2G050994 or GRMZM2G165083 or GRMZM2G050994 or LOC100283790 [GRMZM2G013478] or GRMZM2G050994 or LOC103642518 [GRMZM2G107616] or GRMZM2G050994 or LOC100283650 [GRMZM2G125893] or GRMZM2G050994 or ndk1 or GRMZM2G050994 or LOC100283855 [GRMZM5G833747] or GRMZM2G050994 or LOC100282166 [GRMZM2G060464] or GRMZM2G050994 or LOC103648617 [GRMZM2G106099] or GRMZM2G050994 or GRMZM2G001524 or GRMZM2G050994 or GRMZM2G178576 or GRMZM2G163679 or GRMZM2G023191 or GRMZM2G163679 or GRMZM2G142967 or GRMZM2G163679 or GRMZM2G029926 or GRMZM2G163679 or GRMZM2G179854 or GRMZM2G163679 or GRMZM2G097084 or GRMZM2G163679 or GRMZM2G165083 or GRMZM2G163679 or LOC100283790 [GRMZM2G013478] or GRMZM2G163679 or LOC103642518 [GRMZM2G107616] or GRMZM2G163679 or LOC100283650 [GRMZM2G125893] or GRMZM2G163679 or ndk1 or GRMZM2G163679 or LOC100283855 [GRMZM5G833747] or GRMZM2G163679 or LOC100282166 [GRMZM2G060464] or GRMZM2G163679 or LOC103648617 [GRMZM2G106099] or GRMZM2G163679 or GRMZM2G001524 or GRMZM2G163679 or GRMZM2G178576 or GRMZM2G023191 or GRMZM2G142967 or GRMZM2G023191 or GRMZM2G029926 or GRMZM2G023191 or GRMZM2G179854 or GRMZM2G023191 or GRMZM2G097084 or GRMZM2G023191 or GRMZM2G165083 or GRMZM2G023191 or LOC100283790 [GRMZM2G013478] or GRMZM2G023191 or LOC103642518 [GRMZM2G107616] or GRMZM2G023191 or LOC100283650 [GRMZM2G125893] or GRMZM2G023191 or ndk1 or GRMZM2G023191 or LOC100283855 [GRMZM5G833747] or GRMZM2G023191 or LOC100282166 [GRMZM2G060464] or GRMZM2G023191 or LOC103648617 [GRMZM2G106099] or GRMZM2G023191 or GRMZM2G001524 or GRMZM2G023191 or GRMZM2G178576 or GRMZM2G142967 or GRMZM2G029926 or GRMZM2G142967 or GRMZM2G179854 or GRMZM2G142967 or GRMZM2G097084 or GRMZM2G142967 or GRMZM2G165083 or GRMZM2G142967 or LOC100283790 [GRMZM2G013478] or GRMZM2G142967 or LOC103642518 [GRMZM2G107616] or GRMZM2G142967 or LOC100283650 [GRMZM2G125893] or GRMZM2G142967 or ndk1 or GRMZM2G142967 or LOC100283855 [GRMZM5G833747] or GRMZM2G142967 or LOC100282166 [GRMZM2G060464] or GRMZM2G142967 or LOC103648617 [GRMZM2G106099] or GRMZM2G142967 or GRMZM2G001524 or GRMZM2G142967 or GRMZM2G178576 or GRMZM2G029926 or GRMZM2G179854 or GRMZM2G029926 or GRMZM2G097084 or GRMZM2G029926 or GRMZM2G165083 or GRMZM2G029926 or LOC100283790 [GRMZM2G013478] or GRMZM2G029926 or LOC103642518 [GRMZM2G107616] or GRMZM2G029926 or LOC100283650 [GRMZM2G125893] or GRMZM2G029926 or ndk1 or GRMZM2G029926 or LOC100283855 [GRMZM5G833747] or GRMZM2G029926 or LOC100282166 [GRMZM2G060464] or GRMZM2G029926 or LOC103648617 [GRMZM2G106099] or GRMZM2G029926 or GRMZM2G001524 or GRMZM2G029926 or GRMZM2G178576 or GRMZM2G179854 or GRMZM2G097084 or GRMZM2G179854 or GRMZM2G165083 or GRMZM2G179854 or LOC100283790 [GRMZM2G013478] or GRMZM2G179854 or LOC103642518 [GRMZM2G107616] or GRMZM2G179854 or LOC100283650 [GRMZM2G125893] or GRMZM2G179854 or ndk1 or GRMZM2G179854 or LOC100283855 [GRMZM5G833747] or GRMZM2G179854 or LOC100282166 [GRMZM2G060464] or GRMZM2G179854 or LOC103648617 [GRMZM2G106099] or GRMZM2G179854 or GRMZM2G001524 or GRMZM2G179854 or GRMZM2G178576 or GRMZM2G097084 or GRMZM2G165083 or GRMZM2G097084 or LOC100283790 [GRMZM2G013478] or GRMZM2G097084 or LOC103642518 [GRMZM2G107616] or GRMZM2G097084 or LOC100283650 [GRMZM2G125893] or GRMZM2G097084 or ndk1 or GRMZM2G097084 or LOC100283855 [GRMZM5G833747] or GRMZM2G097084 or LOC100282166 [GRMZM2G060464] or GRMZM2G097084 or LOC103648617 [GRMZM2G106099] or GRMZM2G097084 or GRMZM2G001524 or GRMZM2G097084 or GRMZM2G178576 or GRMZM2G165083 or LOC100283790 [GRMZM2G013478] or GRMZM2G165083 or LOC103642518 [GRMZM2G107616] or GRMZM2G165083 or LOC100283650 [GRMZM2G125893] or GRMZM2G165083 or ndk1 or GRMZM2G165083 or LOC100283855 [GRMZM5G833747] or GRMZM2G165083 or LOC100282166 [GRMZM2G060464] or GRMZM2G165083 or LOC103648617 [GRMZM2G106099] or GRMZM2G165083 or GRMZM2G001524 or GRMZM2G165083 or GRMZM2G178576 or LOC100283790 [GRMZM2G013478] or LOC103642518 [GRMZM2G107616] or LOC100283790 [GRMZM2G013478] or LOC100283650 [GRMZM2G125893] or LOC100283790 [GRMZM2G013478] or ndk1 or LOC100283790 [GRMZM2G013478] or LOC100283855 [GRMZM5G833747] or LOC100283790 [GRMZM2G013478] or LOC100282166 [GRMZM2G060464] or LOC100283790 [GRMZM2G013478] or LOC103648617 [GRMZM2G106099] or LOC100283790 [GRMZM2G013478] or GRMZM2G001524 or LOC100283790 [GRMZM2G013478] or GRMZM2G178576 or LOC103642518 [GRMZM2G107616] or LOC100283650 [GRMZM2G125893] or LOC103642518 [GRMZM2G107616] or ndk1 or LOC103642518 [GRMZM2G107616] or LOC100283855 [GRMZM5G833747] or LOC103642518 [GRMZM2G107616] or LOC100282166 [GRMZM2G060464] or LOC103642518 [GRMZM2G107616] or LOC103648617 [GRMZM2G106099] or LOC103642518 [GRMZM2G107616] or GRMZM2G001524 or LOC103642518 [GRMZM2G107616] or GRMZM2G178576 or LOC100283650 [GRMZM2G125893] or ndk1 or LOC100283650 [GRMZM2G125893] or LOC100283855 [GRMZM5G833747] or LOC100283650 [GRMZM2G125893] or LOC100282166 [GRMZM2G060464] or LOC100283650 [GRMZM2G125893] or LOC103648617 [GRMZM2G106099] or LOC100283650 [GRMZM2G125893] or GRMZM2G001524 or LOC100283650 [GRMZM2G125893] or GRMZM2G178576 or ndk1 or LOC100283855 [GRMZM5G833747] or ndk1 or LOC100282166 [GRMZM2G060464] or ndk1 or LOC103648617 [GRMZM2G106099] or ndk1 or GRMZM2G001524 or ndk1 or GRMZM2G178576 or LOC100283855 [GRMZM5G833747] or LOC100282166 [GRMZM2G060464] or LOC100283855 [GRMZM5G833747] or LOC103648617 [GRMZM2G106099] or LOC100283855 [GRMZM5G833747] or GRMZM2G001524 or LOC100283855 [GRMZM5G833747] or GRMZM2G178576 or LOC100282166 [GRMZM2G060464] or LOC103648617 [GRMZM2G106099] or LOC100282166 [GRMZM2G060464] or GRMZM2G001524 or LOC100282166 [GRMZM2G060464] or GRMZM2G178576 or LOC103648617 [GRMZM2G106099] or GRMZM2G001524 or LOC103648617 [GRMZM2G106099] or GRMZM2G178576 or GRMZM2G001524 or GRMZM2G178576 or LOC100283790 [GRMZM2G013478].
- ATP + Pseudouridine => ADP + Pseudouridine 5'-Phosphate in the  Bundle sheath plastid. ATP pseudouridine 5'-phosphotransferase, no gene assigned.
- H2O + Pseudouridine 5'-Phosphate => Uracil + D-Ribose 5-Phosphate in the  Bundle sheath plastid. uracil hydro-lyase (adding D-ribose 5-phosphate pseudouridine-5'-phosphate-forming), encoded by LOC100280058 [GRMZM2G096553] or LOC100280058 [GRMZM2G173137] or LOC100280058 [GRMZM2G096553] or LOC100191435 [GRMZM2G459702] or LOC100280058 [GRMZM2G096553] or LOC100272459 [GRMZM2G151200] or LOC100280058 [GRMZM2G096553] or LOC100193161 [GRMZM2G050765] or LOC100280058 [GRMZM2G096553] or LOC100217137 [GRMZM2G147335] or LOC100280058 [GRMZM2G096553] or GRMZM2G095782 or LOC100280058 [GRMZM2G096553] or LOC100283773 [IDP2361] or LOC100280058 [GRMZM2G096553] or LOC100272613 [GRMZM2G046088] or LOC100280058 [GRMZM2G096553] or AC216010.3_FGP001 or LOC100280058 [GRMZM2G096553] or LOC100285657 [GRMZM2G315806] or LOC100280058 [GRMZM2G096553] or LOC100285657 [GRMZM2G018080] or LOC100280058 [GRMZM2G096553] or LOC100272393 [GRMZM2G158261] or LOC100280058 [GRMZM2G096553] or LOC100272393 [GRMZM2G065552] or LOC100280058 [GRMZM2G096553] or LOC100193430 [GRMZM2G043948] or LOC100280058 [GRMZM2G096553] or LOC100279238 [GRMZM2G100497] or LOC100280058 [GRMZM2G173137] or LOC100191435 [GRMZM2G459702] or LOC100280058 [GRMZM2G173137] or LOC100272459 [GRMZM2G151200] or LOC100280058 [GRMZM2G173137] or LOC100193161 [GRMZM2G050765] or LOC100280058 [GRMZM2G173137] or LOC100217137 [GRMZM2G147335] or LOC100280058 [GRMZM2G173137] or GRMZM2G095782 or LOC100280058 [GRMZM2G173137] or LOC100283773 [IDP2361] or LOC100280058 [GRMZM2G173137] or LOC100272613 [GRMZM2G046088] or LOC100280058 [GRMZM2G173137] or AC216010.3_FGP001 or LOC100280058 [GRMZM2G173137] or LOC100285657 [GRMZM2G315806] or LOC100280058 [GRMZM2G173137] or LOC100285657 [GRMZM2G018080] or LOC100280058 [GRMZM2G173137] or LOC100272393 [GRMZM2G158261] or LOC100280058 [GRMZM2G173137] or LOC100272393 [GRMZM2G065552] or LOC100280058 [GRMZM2G173137] or LOC100193430 [GRMZM2G043948] or LOC100280058 [GRMZM2G173137] or LOC100279238 [GRMZM2G100497] or LOC100191435 [GRMZM2G459702] or LOC100272459 [GRMZM2G151200] or LOC100191435 [GRMZM2G459702] or LOC100193161 [GRMZM2G050765] or LOC100191435 [GRMZM2G459702] or LOC100217137 [GRMZM2G147335] or LOC100191435 [GRMZM2G459702] or GRMZM2G095782 or LOC100191435 [GRMZM2G459702] or LOC100283773 [IDP2361] or LOC100191435 [GRMZM2G459702] or LOC100272613 [GRMZM2G046088] or LOC100191435 [GRMZM2G459702] or AC216010.3_FGP001 or LOC100191435 [GRMZM2G459702] or LOC100285657 [GRMZM2G315806] or LOC100191435 [GRMZM2G459702] or LOC100285657 [GRMZM2G018080] or LOC100191435 [GRMZM2G459702] or LOC100272393 [GRMZM2G158261] or LOC100191435 [GRMZM2G459702] or LOC100272393 [GRMZM2G065552] or LOC100191435 [GRMZM2G459702] or LOC100193430 [GRMZM2G043948] or LOC100191435 [GRMZM2G459702] or LOC100279238 [GRMZM2G100497] or LOC100272459 [GRMZM2G151200] or LOC100193161 [GRMZM2G050765] or LOC100272459 [GRMZM2G151200] or LOC100217137 [GRMZM2G147335] or LOC100272459 [GRMZM2G151200] or GRMZM2G095782 or LOC100272459 [GRMZM2G151200] or LOC100283773 [IDP2361] or LOC100272459 [GRMZM2G151200] or LOC100272613 [GRMZM2G046088] or LOC100272459 [GRMZM2G151200] or AC216010.3_FGP001 or LOC100272459 [GRMZM2G151200] or LOC100285657 [GRMZM2G315806] or LOC100272459 [GRMZM2G151200] or LOC100285657 [GRMZM2G018080] or LOC100272459 [GRMZM2G151200] or LOC100272393 [GRMZM2G158261] or LOC100272459 [GRMZM2G151200] or LOC100272393 [GRMZM2G065552] or LOC100272459 [GRMZM2G151200] or LOC100193430 [GRMZM2G043948] or LOC100272459 [GRMZM2G151200] or LOC100279238 [GRMZM2G100497] or LOC100193161 [GRMZM2G050765] or LOC100217137 [GRMZM2G147335] or LOC100193161 [GRMZM2G050765] or GRMZM2G095782 or LOC100193161 [GRMZM2G050765] or LOC100283773 [IDP2361] or LOC100193161 [GRMZM2G050765] or LOC100272613 [GRMZM2G046088] or LOC100193161 [GRMZM2G050765] or AC216010.3_FGP001 or LOC100193161 [GRMZM2G050765] or LOC100285657 [GRMZM2G315806] or LOC100193161 [GRMZM2G050765] or LOC100285657 [GRMZM2G018080] or LOC100193161 [GRMZM2G050765] or LOC100272393 [GRMZM2G158261] or LOC100193161 [GRMZM2G050765] or LOC100272393 [GRMZM2G065552] or LOC100193161 [GRMZM2G050765] or LOC100193430 [GRMZM2G043948] or LOC100193161 [GRMZM2G050765] or LOC100279238 [GRMZM2G100497] or LOC100217137 [GRMZM2G147335] or GRMZM2G095782 or LOC100217137 [GRMZM2G147335] or LOC100283773 [IDP2361] or LOC100217137 [GRMZM2G147335] or LOC100272613 [GRMZM2G046088] or LOC100217137 [GRMZM2G147335] or AC216010.3_FGP001 or LOC100217137 [GRMZM2G147335] or LOC100285657 [GRMZM2G315806] or LOC100217137 [GRMZM2G147335] or LOC100285657 [GRMZM2G018080] or LOC100217137 [GRMZM2G147335] or LOC100272393 [GRMZM2G158261] or LOC100217137 [GRMZM2G147335] or LOC100272393 [GRMZM2G065552] or LOC100217137 [GRMZM2G147335] or LOC100193430 [GRMZM2G043948] or LOC100217137 [GRMZM2G147335] or LOC100279238 [GRMZM2G100497] or GRMZM2G095782 or LOC100283773 [IDP2361] or GRMZM2G095782 or LOC100272613 [GRMZM2G046088] or GRMZM2G095782 or AC216010.3_FGP001 or GRMZM2G095782 or LOC100285657 [GRMZM2G315806] or GRMZM2G095782 or LOC100285657 [GRMZM2G018080] or GRMZM2G095782 or LOC100272393 [GRMZM2G158261] or GRMZM2G095782 or LOC100272393 [GRMZM2G065552] or GRMZM2G095782 or LOC100193430 [GRMZM2G043948] or GRMZM2G095782 or LOC100279238 [GRMZM2G100497] or LOC100283773 [IDP2361] or LOC100272613 [GRMZM2G046088] or LOC100283773 [IDP2361] or AC216010.3_FGP001 or LOC100283773 [IDP2361] or LOC100285657 [GRMZM2G315806] or LOC100283773 [IDP2361] or LOC100285657 [GRMZM2G018080] or LOC100283773 [IDP2361] or LOC100272393 [GRMZM2G158261] or LOC100283773 [IDP2361] or LOC100272393 [GRMZM2G065552] or LOC100283773 [IDP2361] or LOC100193430 [GRMZM2G043948] or LOC100283773 [IDP2361] or LOC100279238 [GRMZM2G100497] or LOC100272613 [GRMZM2G046088] or AC216010.3_FGP001 or LOC100272613 [GRMZM2G046088] or LOC100285657 [GRMZM2G315806] or LOC100272613 [GRMZM2G046088] or LOC100285657 [GRMZM2G018080] or LOC100272613 [GRMZM2G046088] or LOC100272393 [GRMZM2G158261] or LOC100272613 [GRMZM2G046088] or LOC100272393 [GRMZM2G065552] or LOC100272613 [GRMZM2G046088] or LOC100193430 [GRMZM2G043948] or LOC100272613 [GRMZM2G046088] or LOC100279238 [GRMZM2G100497] or AC216010.3_FGP001 or LOC100285657 [GRMZM2G315806] or AC216010.3_FGP001 or LOC100285657 [GRMZM2G018080] or AC216010.3_FGP001 or LOC100272393 [GRMZM2G158261] or AC216010.3_FGP001 or LOC100272393 [GRMZM2G065552] or AC216010.3_FGP001 or LOC100193430 [GRMZM2G043948] or AC216010.3_FGP001 or LOC100279238 [GRMZM2G100497] or LOC100285657 [GRMZM2G315806] or LOC100285657 [GRMZM2G018080] or LOC100285657 [GRMZM2G315806] or LOC100272393 [GRMZM2G158261] or LOC100285657 [GRMZM2G315806] or LOC100272393 [GRMZM2G065552] or LOC100285657 [GRMZM2G315806] or LOC100193430 [GRMZM2G043948] or LOC100285657 [GRMZM2G315806] or LOC100279238 [GRMZM2G100497] or LOC100285657 [GRMZM2G018080] or LOC100272393 [GRMZM2G158261] or LOC100285657 [GRMZM2G018080] or LOC100272393 [GRMZM2G065552] or LOC100285657 [GRMZM2G018080] or LOC100193430 [GRMZM2G043948] or LOC100285657 [GRMZM2G018080] or LOC100279238 [GRMZM2G100497] or LOC100272393 [GRMZM2G158261] or LOC100272393 [GRMZM2G065552] or LOC100272393 [GRMZM2G158261] or LOC100193430 [GRMZM2G043948] or LOC100272393 [GRMZM2G158261] or LOC100279238 [GRMZM2G100497] or LOC100272393 [GRMZM2G065552] or LOC100193430 [GRMZM2G043948] or LOC100272393 [GRMZM2G065552] or LOC100279238 [GRMZM2G100497] or LOC100193430 [GRMZM2G043948] or LOC100279238 [GRMZM2G100497].
- ATP + Pseudouridine => ADP + Pseudouridine 5'-Phosphate in the  Mesophyll plastid. ATP pseudouridine 5'-phosphotransferase, no gene assigned.
- H2O + Pseudouridine 5'-Phosphate => Uracil + D-Ribose 5-Phosphate in the  Mesophyll plastid. uracil hydro-lyase (adding D-ribose 5-phosphate pseudouridine-5'-phosphate-forming), encoded by LOC100280058 [GRMZM2G096553] or LOC100280058 [GRMZM2G173137] or LOC100280058 [GRMZM2G096553] or LOC100191435 [GRMZM2G459702] or LOC100280058 [GRMZM2G096553] or LOC100272459 [GRMZM2G151200] or LOC100280058 [GRMZM2G096553] or LOC100193161 [GRMZM2G050765] or LOC100280058 [GRMZM2G096553] or LOC100217137 [GRMZM2G147335] or LOC100280058 [GRMZM2G096553] or GRMZM2G095782 or LOC100280058 [GRMZM2G096553] or LOC100283773 [IDP2361] or LOC100280058 [GRMZM2G096553] or LOC100272613 [GRMZM2G046088] or LOC100280058 [GRMZM2G096553] or AC216010.3_FGP001 or LOC100280058 [GRMZM2G096553] or LOC100285657 [GRMZM2G315806] or LOC100280058 [GRMZM2G096553] or LOC100285657 [GRMZM2G018080] or LOC100280058 [GRMZM2G096553] or LOC100272393 [GRMZM2G158261] or LOC100280058 [GRMZM2G096553] or LOC100272393 [GRMZM2G065552] or LOC100280058 [GRMZM2G096553] or LOC100193430 [GRMZM2G043948] or LOC100280058 [GRMZM2G096553] or LOC100279238 [GRMZM2G100497] or LOC100280058 [GRMZM2G173137] or LOC100191435 [GRMZM2G459702] or LOC100280058 [GRMZM2G173137] or LOC100272459 [GRMZM2G151200] or LOC100280058 [GRMZM2G173137] or LOC100193161 [GRMZM2G050765] or LOC100280058 [GRMZM2G173137] or LOC100217137 [GRMZM2G147335] or LOC100280058 [GRMZM2G173137] or GRMZM2G095782 or LOC100280058 [GRMZM2G173137] or LOC100283773 [IDP2361] or LOC100280058 [GRMZM2G173137] or LOC100272613 [GRMZM2G046088] or LOC100280058 [GRMZM2G173137] or AC216010.3_FGP001 or LOC100280058 [GRMZM2G173137] or LOC100285657 [GRMZM2G315806] or LOC100280058 [GRMZM2G173137] or LOC100285657 [GRMZM2G018080] or LOC100280058 [GRMZM2G173137] or LOC100272393 [GRMZM2G158261] or LOC100280058 [GRMZM2G173137] or LOC100272393 [GRMZM2G065552] or LOC100280058 [GRMZM2G173137] or LOC100193430 [GRMZM2G043948] or LOC100280058 [GRMZM2G173137] or LOC100279238 [GRMZM2G100497] or LOC100191435 [GRMZM2G459702] or LOC100272459 [GRMZM2G151200] or LOC100191435 [GRMZM2G459702] or LOC100193161 [GRMZM2G050765] or LOC100191435 [GRMZM2G459702] or LOC100217137 [GRMZM2G147335] or LOC100191435 [GRMZM2G459702] or GRMZM2G095782 or LOC100191435 [GRMZM2G459702] or LOC100283773 [IDP2361] or LOC100191435 [GRMZM2G459702] or LOC100272613 [GRMZM2G046088] or LOC100191435 [GRMZM2G459702] or AC216010.3_FGP001 or LOC100191435 [GRMZM2G459702] or LOC100285657 [GRMZM2G315806] or LOC100191435 [GRMZM2G459702] or LOC100285657 [GRMZM2G018080] or LOC100191435 [GRMZM2G459702] or LOC100272393 [GRMZM2G158261] or LOC100191435 [GRMZM2G459702] or LOC100272393 [GRMZM2G065552] or LOC100191435 [GRMZM2G459702] or LOC100193430 [GRMZM2G043948] or LOC100191435 [GRMZM2G459702] or LOC100279238 [GRMZM2G100497] or LOC100272459 [GRMZM2G151200] or LOC100193161 [GRMZM2G050765] or LOC100272459 [GRMZM2G151200] or LOC100217137 [GRMZM2G147335] or LOC100272459 [GRMZM2G151200] or GRMZM2G095782 or LOC100272459 [GRMZM2G151200] or LOC100283773 [IDP2361] or LOC100272459 [GRMZM2G151200] or LOC100272613 [GRMZM2G046088] or LOC100272459 [GRMZM2G151200] or AC216010.3_FGP001 or LOC100272459 [GRMZM2G151200] or LOC100285657 [GRMZM2G315806] or LOC100272459 [GRMZM2G151200] or LOC100285657 [GRMZM2G018080] or LOC100272459 [GRMZM2G151200] or LOC100272393 [GRMZM2G158261] or LOC100272459 [GRMZM2G151200] or LOC100272393 [GRMZM2G065552] or LOC100272459 [GRMZM2G151200] or LOC100193430 [GRMZM2G043948] or LOC100272459 [GRMZM2G151200] or LOC100279238 [GRMZM2G100497] or LOC100193161 [GRMZM2G050765] or LOC100217137 [GRMZM2G147335] or LOC100193161 [GRMZM2G050765] or GRMZM2G095782 or LOC100193161 [GRMZM2G050765] or LOC100283773 [IDP2361] or LOC100193161 [GRMZM2G050765] or LOC100272613 [GRMZM2G046088] or LOC100193161 [GRMZM2G050765] or AC216010.3_FGP001 or LOC100193161 [GRMZM2G050765] or LOC100285657 [GRMZM2G315806] or LOC100193161 [GRMZM2G050765] or LOC100285657 [GRMZM2G018080] or LOC100193161 [GRMZM2G050765] or LOC100272393 [GRMZM2G158261] or LOC100193161 [GRMZM2G050765] or LOC100272393 [GRMZM2G065552] or LOC100193161 [GRMZM2G050765] or LOC100193430 [GRMZM2G043948] or LOC100193161 [GRMZM2G050765] or LOC100279238 [GRMZM2G100497] or LOC100217137 [GRMZM2G147335] or GRMZM2G095782 or LOC100217137 [GRMZM2G147335] or LOC100283773 [IDP2361] or LOC100217137 [GRMZM2G147335] or LOC100272613 [GRMZM2G046088] or LOC100217137 [GRMZM2G147335] or AC216010.3_FGP001 or LOC100217137 [GRMZM2G147335] or LOC100285657 [GRMZM2G315806] or LOC100217137 [GRMZM2G147335] or LOC100285657 [GRMZM2G018080] or LOC100217137 [GRMZM2G147335] or LOC100272393 [GRMZM2G158261] or LOC100217137 [GRMZM2G147335] or LOC100272393 [GRMZM2G065552] or LOC100217137 [GRMZM2G147335] or LOC100193430 [GRMZM2G043948] or LOC100217137 [GRMZM2G147335] or LOC100279238 [GRMZM2G100497] or GRMZM2G095782 or LOC100283773 [IDP2361] or GRMZM2G095782 or LOC100272613 [GRMZM2G046088] or GRMZM2G095782 or AC216010.3_FGP001 or GRMZM2G095782 or LOC100285657 [GRMZM2G315806] or GRMZM2G095782 or LOC100285657 [GRMZM2G018080] or GRMZM2G095782 or LOC100272393 [GRMZM2G158261] or GRMZM2G095782 or LOC100272393 [GRMZM2G065552] or GRMZM2G095782 or LOC100193430 [GRMZM2G043948] or GRMZM2G095782 or LOC100279238 [GRMZM2G100497] or LOC100283773 [IDP2361] or LOC100272613 [GRMZM2G046088] or LOC100283773 [IDP2361] or AC216010.3_FGP001 or LOC100283773 [IDP2361] or LOC100285657 [GRMZM2G315806] or LOC100283773 [IDP2361] or LOC100285657 [GRMZM2G018080] or LOC100283773 [IDP2361] or LOC100272393 [GRMZM2G158261] or LOC100283773 [IDP2361] or LOC100272393 [GRMZM2G065552] or LOC100283773 [IDP2361] or LOC100193430 [GRMZM2G043948] or LOC100283773 [IDP2361] or LOC100279238 [GRMZM2G100497] or LOC100272613 [GRMZM2G046088] or AC216010.3_FGP001 or LOC100272613 [GRMZM2G046088] or LOC100285657 [GRMZM2G315806] or LOC100272613 [GRMZM2G046088] or LOC100285657 [GRMZM2G018080] or LOC100272613 [GRMZM2G046088] or LOC100272393 [GRMZM2G158261] or LOC100272613 [GRMZM2G046088] or LOC100272393 [GRMZM2G065552] or LOC100272613 [GRMZM2G046088] or LOC100193430 [GRMZM2G043948] or LOC100272613 [GRMZM2G046088] or LOC100279238 [GRMZM2G100497] or AC216010.3_FGP001 or LOC100285657 [GRMZM2G315806] or AC216010.3_FGP001 or LOC100285657 [GRMZM2G018080] or AC216010.3_FGP001 or LOC100272393 [GRMZM2G158261] or AC216010.3_FGP001 or LOC100272393 [GRMZM2G065552] or AC216010.3_FGP001 or LOC100193430 [GRMZM2G043948] or AC216010.3_FGP001 or LOC100279238 [GRMZM2G100497] or LOC100285657 [GRMZM2G315806] or LOC100285657 [GRMZM2G018080] or LOC100285657 [GRMZM2G315806] or LOC100272393 [GRMZM2G158261] or LOC100285657 [GRMZM2G315806] or LOC100272393 [GRMZM2G065552] or LOC100285657 [GRMZM2G315806] or LOC100193430 [GRMZM2G043948] or LOC100285657 [GRMZM2G315806] or LOC100279238 [GRMZM2G100497] or LOC100285657 [GRMZM2G018080] or LOC100272393 [GRMZM2G158261] or LOC100285657 [GRMZM2G018080] or LOC100272393 [GRMZM2G065552] or LOC100285657 [GRMZM2G018080] or LOC100193430 [GRMZM2G043948] or LOC100285657 [GRMZM2G018080] or LOC100279238 [GRMZM2G100497] or LOC100272393 [GRMZM2G158261] or LOC100272393 [GRMZM2G065552] or LOC100272393 [GRMZM2G158261] or LOC100193430 [GRMZM2G043948] or LOC100272393 [GRMZM2G158261] or LOC100279238 [GRMZM2G100497] or LOC100272393 [GRMZM2G065552] or LOC100193430 [GRMZM2G043948] or LOC100272393 [GRMZM2G065552] or LOC100279238 [GRMZM2G100497] or LOC100193430 [GRMZM2G043948] or LOC100279238 [GRMZM2G100497].
- H2O + 3-Ureido-Isobutyrate => Ammonia + CO2 + 3-Aminoisobutyric Acid in the  Bundle sheath cytosol. 3-Ureidoisobutyrate amidohydrolase, encoded by LOC100283449 [GRMZM2G077673].
- H2O + 3-Ureido-Isobutyrate => CO2 + Ammonia + 3-Aminoisobutyric Acid in the  Bundle sheath mitochondria. 3-Ureidoisobutyrate amidohydrolase, encoded by LOC100283449 [GRMZM2G077673].
- H2O + 3-Ureido-Isobutyrate => CO2 + Ammonia + 3-Aminoisobutyric Acid in the  Bundle sheath plastid. 3-Ureidoisobutyrate amidohydrolase, encoded by LOC100283449 [GRMZM2G077673].
- H2O + 3-Ureido-Isobutyrate => CO2 + Ammonia + 3-Aminoisobutyric Acid in the  Bundle Sheath Peroxisome. 3-Ureidoisobutyrate amidohydrolase, encoded by LOC100283449 [GRMZM2G077673].
- H2O + 3-Ureido-Isobutyrate => Ammonia + CO2 + 3-Aminoisobutyric Acid in the  Mesophyll cytosol. 3-Ureidoisobutyrate amidohydrolase, encoded by LOC100283449 [GRMZM2G077673].
- H2O + 3-Ureido-Isobutyrate => CO2 + Ammonia + 3-Aminoisobutyric Acid in the  Mesophyll mitochondria. 3-Ureidoisobutyrate amidohydrolase, encoded by LOC100283449 [GRMZM2G077673].
- H2O + 3-Ureido-Isobutyrate => Ammonia + CO2 + 3-Aminoisobutyric Acid in the  Mesophyll plasma membrane. 3-Ureidoisobutyrate amidohydrolase, encoded by LOC100283449 [GRMZM2G077673].
- H2O + dCMP <=> Ammonia + dUMP in the  Mesophyll cytosol. dCMP aminohydrolase, encoded by LOC100285892 [GRMZM2G124091] or LOC100272576 [GRMZM5G840909].
- ATP + Deoxyuridine <=> ADP + dUMP in the  Mesophyll cytosol. ATP deoxyuridine 5'-phosphotransferase, encoded by LOC100144301 [GRMZM2G048821].
- H2O + dCMP <=> Ammonia + dUMP in the  Mesophyll plasma membrane. dCMP aminohydrolase, encoded by LOC100285892 [GRMZM2G124091] or LOC100272576 [GRMZM5G840909].
- ATP + Deoxyuridine <=> ADP + dUMP in the  Mesophyll plasma membrane. ATP deoxyuridine 5'-phosphotransferase, encoded by LOC100144301 [GRMZM2G048821].
- H2O + dCMP => Orthophosphate + Deoxycytidine in the  Mesophyll cytosol. 2'-Deoxycytidine 5'-monophosphate phosphohydrolase, encoded by LOC100284704 [GRMZM2G102404] or LOC100280755 [GRMZM2G037379].
- H2O + Deoxycytidine <=> Ammonia + Deoxyuridine in the  Mesophyll cytosol. Deoxycytidine aminohydrolase, encoded by LOC100283606 [GRMZM2G380088].
- H2O + dCMP => Orthophosphate + Deoxycytidine in the  Mesophyll plasma membrane. 2'-Deoxycytidine 5'-monophosphate phosphohydrolase, encoded by LOC100284704 [GRMZM2G102404] or LOC100280755 [GRMZM2G037379].
- H2O + Deoxycytidine <=> Ammonia + Deoxyuridine in the  Mesophyll plasma membrane. Deoxycytidine aminohydrolase, encoded by LOC100283606 [GRMZM2G380088].
- ATP + dCMP <=> ADP + dCDP in the  Mesophyll cytosol. ATP dCMP phosphotransferase, encoded by GRMZM2G067453 or LOC100283047 [GRMZM2G079944] or LOC100282335 [GRMZM5G801436] or LOC100283047 [GRMZM2G079944] or LOC100193828 [GRMZM2G149281] or LOC100282335 [GRMZM5G801436] or LOC100193828 [GRMZM2G149281].
- H2O + dCDP => Orthophosphate + dCMP in the  Mesophyll cytosol. dCDP nucleotidohydrolase, no gene assigned.
- ATP + dCMP <=> ADP + dCDP in the  Mesophyll plasma membrane. ATP dCMP phosphotransferase, encoded by GRMZM2G067453 or LOC100283047 [GRMZM2G079944] or LOC100282335 [GRMZM5G801436] or LOC100283047 [GRMZM2G079944] or LOC100193828 [GRMZM2G149281] or LOC100282335 [GRMZM5G801436] or LOC100193828 [GRMZM2G149281].
- H2O + dCDP => Orthophosphate + dCMP in the  Mesophyll plasma membrane. dCDP nucleotidohydrolase, no gene assigned.